L-lysine biosynthesis II in an organism or community that the file does not name
Subsystem of MGYG000313469.gff (ParkinsonLab/ChickenGIT_modeling), a genome-scale metabolic model of an organism or community that the file does not name. It holds 7 reactions and 5 genes.

reaction | equation | compartment | EC | gene rule | PMID
ATP:L-aspartate 4-phosphotransferase | ATP + L-Aspartate <-> ADP + 4-Phospho-L-aspartate | cytosol | 2.7.2.4 | - | -
L-Aspartate-4-semialdehyde:NADP+ oxidoreductase (phosphorylating) | Phosphate + NADP + L-Aspartate4-semialdehyde <-> H+ + NADPH + 4-Phospho-L-aspartate | cytosol | 1.2.1.11 | MGYG000313469_1_53394_52378 | -
L-Aspartate-4-semialdehyde hydro-lyase (adding pyruvate and cyclizing) | Pyruvate + L-Aspartate4-semialdehyde -> H2O + H+ + (2S,4S)-4-Hydroxy-2,3,4,5-tetrahydrodipicolinate | cytosol | 4.3.3.7, 4.2.1.52 | MGYG000313469_1_52243_51377 | -
2,3,4,5-Tetrahydrodipicolinate:NAD+ oxidoreductase | H+ + NADH + (2S,4S)-4-Hydroxy-2,3,4,5-tetrahydrodipicolinate -> H2O + NAD + tetrahydrodipicolinate | cytosol | 1.17.1.8, 1.3.1.26 | MGYG000313469_1_51365_50616 | -
2,3,4,5-Tetrahydrodipicolinate:NADP+ oxidoreductase | H+ + NADPH + (2S,4S)-4-Hydroxy-2,3,4,5-tetrahydrodipicolinate -> H2O + NADP + tetrahydrodipicolinate | cytosol | 1.17.1.8, 1.3.1.26 | MGYG000313469_1_51365_50616 | -
LL-2,6-Diaminoheptanedioate 2-epimerase | LL-2,6-Diaminopimelate <-> meso-2,6-Diaminopimelate | cytosol | 5.1.1.7 | MGYG000313469_101_960_139 | -
meso-2,6-diaminoheptanedioate carboxy-lyase (L-lysine-forming) | H+ + meso-2,6-Diaminopimelate -> CO2 + L-Lysine | cytosol | 4.1.1.20 | MGYG000313469_22_23299_24585 | -